nitrate reduction II (assimilatory) in an organism or community that the file does not name
Subsystem of Core_model_1_0_0_alpha (Subasree514/Flux_Simulations), a genome-scale metabolic model of an organism or community that the file does not name. It holds 5 reactions.

- 6 Reduced_ferredoxins + 8 H+ + Nitrite => NH3 + 2 H2O + 6 Oxidized_ferredoxins in the plastid. FERREDOXIN--NITRITE-REDUCTASE-RXN:Ferredoxin--nitrite reductase (EC 1.7.7.1), no gene assigned.
- ATP + NH3 + L-Glutamate => L-Glutamine + H+ + Pi + ADP in the cytoplasm. GLUTAMINESYN-RXN:Glutamate--ammonia ligase (EC 6.3.1.2), no gene assigned.
- L-Glutamate + ATP + NH3 => Pi + H+ + L-Glutamine + ADP in the mitochondrion. GLUTAMINESYN-RXN:Glutamate--ammonia ligase (EC 6.3.1.2), no gene assigned.
- NH3 + ATP + L-Glutamate => ADP + H+ + Pi + L-Glutamine in the plastid. GLUTAMINESYN-RXN:Glutamate--ammonia ligase (EC 6.3.1.2), no gene assigned.
- H+ + NADH + Nitrate => H2O + NAD + Nitrite in the cytoplasm. NITRATE-REDUCTASE-NADH-RXN:NIL (EC 1.7.1.1), no gene assigned.